Valine, leucine and isoleucine biosynthesis in Denitrovibrio acetiphilus DSM 12809
Subsystem of KBase model GCF_000025725.1, a genome-scale metabolic model of Denitrovibrio acetiphilus DSM 12809. It holds 9 reactions and 7 genes.
The model file names no subsystems; reactions are grouped by the subsystem or pathway that their identifiers have in BiGG, VMH, KEGG or MetaCyc, so a group may be only a fragment of its pathway.

1. (S)-2-Aceto-2-hydroxybutanoate:NADP+ oxidoreductase (isomerizing), EC 1.1.1.86, 5.4.99.3
   2-Aceto-2-hydroxybutanoate <=> (R)-3-Hydroxy-3-methyl-2-oxopentanoate  (cytosol)
   Genes: DACET_RS02095
   KEGG R05069

2. (R)-2,3-Dihydroxy-3-methylpentanoate:NADP+ oxidoreductase (isomerizing), EC 1.1.1.86
   NADP + 2,3-Dihydroxy-3-methylvalerate <=> NADPH + H+ + (R)-3-Hydroxy-3-methyl-2-oxopentanoate  (cytosol)
   Genes: DACET_RS02095
   KEGG R05068

3. L-Valine:pyruvate aminotransferase, EC 2.6.1.66
   Pyruvate + L-Valine <=> L-Alanine + 3-Methyl-2-oxobutanoate  (cytosol)
   Genes: DACET_RS00570
   KEGG R01215

4. acetyl-CoA:3-methyl-2-oxobutanoate C-acetyltransferase (thioester-hydrolysing, carboxymethyl-forming), EC 2.3.3.13, 4.1.3.12
   H2O + Acetyl-CoA + 3-Methyl-2-oxobutanoate => CoA + H+ + 2-Isopropylmalate  (cytosol)
   Genes: DACET_RS02375
   KEGG R01213

5. 2-Isopropylmalate hydro-lyase, EC 4.2.1.33
   2-Isopropylmalate <=> H2O + 2-Isopropylmaleate  (cytosol)
   Genes: DACET_RS14205 or DACET_RS14210 or (DACET_RS14210 and DACET_RS14205)
   KEGG R03968

6. 3-Isopropylmalate hydro-lyase, EC 4.2.1.33
   3-Isopropylmalate <=> H2O + 2-Isopropylmaleate  (cytosol)
   Genes: DACET_RS14205 or DACET_RS14210 or (DACET_RS14210 and DACET_RS14205)
   KEGG R04001

7. 3-Isopropylmalate:NAD+ oxidoreductase, EC 1.1.1.85
   NAD + 3-Isopropylmalate <=> NADH + H+ + 2-isopropyl-3-oxosuccinate  (cytosol)
   Genes: DACET_RS07555
   KEGG R04426

8. (R)-2,3-Dihydroxy-3-methylpentanoate hydro-lyase, EC 4.2.1.9
   2,3-Dihydroxy-3-methylvalerate => H2O + 3MOP  (cytosol)
   Genes: DACET_RS02080
   KEGG R05070

9. (R)-2,3-Dihydroxy-3-methylbutanoate:NADP+ oxidoreductase (isomerizing), EC 1.1.1.86
   NADP + 2,3-Dihydroxy-isovalerate <=> NADPH + H+ + 2-Oxo-3-hydroxyisovalerate  (cytosol)
   Genes: DACET_RS02095
   KEGG R04440